FNEB6-bin-3_model_KBase_model (celawson87/reverseEcology): Folate biosynthesis
Organism: an organism or community that the file does not name
11 reactions and 6 genes.
The model file names no subsystems; reactions are grouped by the subsystem or pathway that their identifiers have in BiGG, VMH, KEGG or MetaCyc, so a group may be only a fragment of its pathway.

reaction | equation | compartment | EC | gene rule | PMID
rxn02504_c0: 2 amino 4 hydroxy 6 D erythro 1 2 3 trihydroxypropyl 7 8 dihydropteridine glycolaldehyde lyase | Dihydroneopterin ⇌ Glycolaldehyde + 6-hydroxymethyl dihydropterin | cytosol_0 | 4.1.2.25 | FNEB6-bin-3.genome.CDS.2224 | -
rxn02503_c0: ATP 2 amino 4 hydroxy 6 hydroxymethyl 7 8 dihydropteridine 6 pyrophosphotransferase | ATP + 6-hydroxymethyl dihydropterin ⇌ AMP + H+ + 2-Amino-4-hydroxy-6-hydroxymethyl-7-8-dihydropteridinediphosphate | cytosol_0 | 2.7.6.3 | FNEB6-bin-3.genome.CDS.2223 | -
rxn02201_c0: 2 amino 4 hydroxy 6 hydroxymethyl 7 8 dihydropteridine diphosphate 4 aminobenzoate 2 amino 4 hydroxydihydropteridine 6 methenyltransferase | ABEE + 2-Amino-4-hydroxy-6-hydroxymethyl-7-8-dihydropteridinediphosphate → PPi + H+ + Dihydropteroate | cytosol_0 | 2.5.1.15 | FNEB6-bin-3.genome.CDS.2225 | -
rxn02200_c0: 2 amino 4 hydroxy 6 hydroxymethyl 7 8 dihydropteridine 4 aminobenzoate 2 amino 4 hydroxydihydropteridine 6 methenyltransferase | ABEE + 6-hydroxymethyl dihydropterin ⇌ H2O + Dihydropteroate | cytosol_0 | 2.5.1.15 | FNEB6-bin-3.genome.CDS.2225 | -
rxn01603_c0: 7,8-dihydropteroate:L-glutamate ligase (ADP-forming) | ATP + L-Glutamate + Dihydropteroate → ADP + Phosphate + H+ + Dihydrofolate | cytosol_0 | 6.3.2.12, 6.3.2.17 | (FNEB6-bin-3.genome.CDS.2103) and (FNEB6-bin-3.genome.CDS.2103) | -
rxn01257_c0: chorismate:L-glutamine aminotransferase | L-Glutamine + Chorismate ⇌ L-Glutamate + ADC | cytosol_0 | 2.6.1.85 | ((FNEB6-bin-3.genome.CDS.2589)) or ((FNEB6-bin-3.genome.CDS.2589)) | -
rxn00689_c0: Tetrahydrofolate:L-glutamate gamma-ligase (ADP-forming) | ATP + L-Glutamate + Tetrahydrofolate → ADP + Phosphate + H+ + THF-L-glutamate | cytosol_0 | 6.3.2.17 | (FNEB6-bin-3.genome.CDS.2103) and (FNEB6-bin-3.genome.CDS.2103) | -
rxn00302_c0: GTP 8 9 hydrolase | H2O + GTP → Formamidopyrimidine nucleoside triphosphate | cytosol_0 | 3.5.4.16 | FNEB6-bin-3.genome.CDS.1344 | -
rxn03419_c0: formamidopyrimidine nucleoside triphosphate amidohydrolase | H2O + Formamidopyrimidine nucleoside triphosphate ⇌ Formate + H+ + 2,5-Diaminopyrimidine nucleoside triphosphate | cytosol_0 | 3.5.4.16 | FNEB6-bin-3.genome.CDS.1344 | -
rxn03421_c0: 2 5 Diaminopyrimidine nucleoside triphosphate mutase | 2,5-Diaminopyrimidine nucleoside triphosphate ⇌ 2,5-Diamino-6-(5'-triphosphoryl-3',4'-trihydroxy-2'-oxopentyl)- amino-4-oxopyrimidine | cytosol_0 | 3.5.4.16 | FNEB6-bin-3.genome.CDS.1344 | -
rxn03174_c0: 2 Amino 4 hydroxy 6 erythro 1 2 3 trihydroxypropyl dihydropteridine triphosphate hydrolase | 2,5-Diamino-6-(5'-triphosphoryl-3',4'-trihydroxy-2'-oxopentyl)- amino-4-oxopyrimidine → H2O + 7,8-Dihydroneopterin 3'-triphosphate | cytosol_0 | 3.5.4.16 | FNEB6-bin-3.genome.CDS.1344 | -